Latilactobacillus_curvatus_ELA214059_testmultiplegenomes (TheMEMOLab/SalmonMicrobialGenomeAtlas_SMGA), a genome-scale metabolic model of Latilactobacillus curvatus: subsystems with one or two reactions
The model file names no subsystems; reactions are grouped by the subsystem or pathway that their identifiers have in BiGG, VMH, KEGG or MetaCyc, so a group may be only a fragment of its pathway.

(aminomethyl)phosphonate degradation
- H2O + Diphosphate -> 2 Phosphate + H+ in the cytosol. diphosphate phosphohydrolase (EC 3.6.1.1), encoded by Latilactobacillus_curvatus_ELA214059__testmultiplegenomes.RAST.CDS.335.

iron reduction and absorption
- H+ + NAD+ + 2 Fe2+ <-> NADH + 2 Iron (Fe3+) in the cytosol. Fe2 plus NAD plus oxidoreductase (EC 1.16.1.7), encoded by unknown gene.

Riboflavin metabolism
- ATP + Riboflavin <-> ADP + H+ + FMN in the cytosol. ATP riboflavin 5 phosphotransferase (EC 2.7.1.26), encoded by Latilactobacillus_curvatus_ELA214059__testmultiplegenomes.RAST.CDS.1114.
- ATP + FMN -> Diphosphate + FAD in the cytosol. ATP FMN adenylyltransferase (EC 2.7.7.2), encoded by Latilactobacillus_curvatus_ELA214059__testmultiplegenomes.RAST.CDS.1114.

Vitamin B6 metabolism
- H2O + Pyridoxal 5'-phosphate -> Phosphate + Pyridoxal in the cytosol. pyridoxal 5 phosphate phosphohydrolase (EC 3.1.3.74), encoded by Latilactobacillus_curvatus_ELA214059__testmultiplegenomes.RAST.CDS.183.
- ATP + Pyridoxal -> ADP + H+ + Pyridoxal 5'-phosphate in the cytosol. ATP pyridoxal 5 phosphotransferase (EC 2.7.1.35), encoded by unknown gene.

pyruvate fermentation to acetate and lactate I
- Pyruvate + NAD+ + CoA -> CO2 + NADH + Acetyl-CoA in the cytosol. pyruvate NAD plus 2 oxidoreductase CoA acetylating (EC 1.2.1.-, 1.2.1.M10, 1.2.4.1), encoded by Latilactobacillus_curvatus_ELA214059__testmultiplegenomes.RAST.CDS.934 or Latilactobacillus_curvatus_ELA214059__testmultiplegenomes.RAST.CDS.933 or Latilactobacillus_curvatus_ELA214059__testmultiplegenomes.RAST.CDS.931 or Latilactobacillus_curvatus_ELA214059__testmultiplegenomes.RAST.CDS.932.

Phenylalanine metabolism
- NAD+ + CoA + Acetaldehyde <-> H+ + NADH + Acetyl-CoA in the cytosol. acetaldehyde NAD plus oxidoreductase CoA acetylating (EC 1.2.1.10), encoded by (Latilactobacillus_curvatus_ELA214059__testmultiplegenomes.RAST.CDS.1703 or Latilactobacillus_curvatus_ELA214059__testmultiplegenomes.RAST.CDS.49) or Latilactobacillus_curvatus_ELA214059__testmultiplegenomes.RAST.CDS.49.
- 2-Oxoglutarate + L-Phenylalanine <-> L-Glutamate + Phenylpyruvate in the cytosol. L Phenylalanine 2 oxoglutarate aminotransferase (EC 2.6.1.1, 2.6.1.5, 2.6.1.57), encoded by Latilactobacillus_curvatus_ELA214059__testmultiplegenomes.RAST.CDS.457.

Taurine and hypotaurine metabolism
- Phosphate + Acetyl-CoA <-> CoA + Acetyl phosphate in the cytosol. acetyl CoA phosphate acetyltransferase (EC 2.3.1.8), encoded by Latilactobacillus_curvatus_ELA214059__testmultiplegenomes.RAST.CDS.449.
- ATP + Acetate <-> ADP + Acetyl phosphate in the cytosol. ATP acetate phosphotransferase (EC 2.7.2.1, 2.7.2.15), encoded by Latilactobacillus_curvatus_ELA214059__testmultiplegenomes.RAST.CDS.405 or Latilactobacillus_curvatus_ELA214059__testmultiplegenomes.RAST.CDS.1049 or Latilactobacillus_curvatus_ELA214059__testmultiplegenomes.RAST.CDS.198.

Fatty Acid Degradation
- 2 Acetyl-CoA -> CoA + Acetoacetyl-CoA in the cytosol. Acetyl CoA acetyl CoA C acetyltransferase (EC 2.3.1.9), encoded by Latilactobacillus_curvatus_ELA214059__testmultiplegenomes.RAST.CDS.662 or Latilactobacillus_curvatus_ELA214059__testmultiplegenomes.RAST.CDS.662.

superoxide radicals degradation
- O2 + Hydrogen peroxide -> 2 H+ + 2 Superoxide anion in the cytosol. superoxide superoxide oxidoreductase (EC 1.15.1.1), encoded by Latilactobacillus_curvatus_ELA214059__testmultiplegenomes.RAST.CDS.1305.

Pentose and glucuronate interconversions
- UTP + D-Glucose 1-phosphate -> Diphosphate + UDPglucose in the cytosol. UTP alpha D glucose 1 phosphate uridylyltransferase (EC 2.7.7.9), encoded by Latilactobacillus_curvatus_ELA214059__testmultiplegenomes.RAST.CDS.671.
- NADP+ + L Arabinitol <-> H+ + NADPH + L-Arabinose in the cytosol. L Arabitol NADP plus 1 oxidoreductase (EC 1.1.1.21), encoded by Latilactobacillus_curvatus_ELA214059__testmultiplegenomes.RAST.CDS.163 or Latilactobacillus_curvatus_ELA214059__testmultiplegenomes.RAST.CDS.165 or Latilactobacillus_curvatus_ELA214059__testmultiplegenomes.RAST.CDS.998 or Latilactobacillus_curvatus_ELA214059__testmultiplegenomes.RAST.CDS.164.

D-Alanine metabolism
- L-Alanine <-> D-Alanine in the cytosol. alanine racemase (EC 5.1.1.1), encoded by Latilactobacillus_curvatus_ELA214059__testmultiplegenomes.RAST.CDS.278 or Latilactobacillus_curvatus_ELA214059__testmultiplegenomes.RAST.CDS.106.
- ATP + 2 D-Alanine -> ADP + Phosphate + H+ + D-Alanyl-D-alanine in the cytosol. D alanine D alanine ligase ADP forming (EC 6.3.2.4), encoded by Latilactobacillus_curvatus_ELA214059__testmultiplegenomes.RAST.CDS.974.

Carbon fixation in photosynthetic organisms
- Phosphate + D-Fructose 6-phosphate <-> H2O + Acetyl phosphate + D-Erythrose 4-phosphate in the cytosol. D fructose 6 phosphate D erythrose 4 phosphate lyase adding phosphate acetyl phosphate forming (EC 4.1.2.22), encoded by Latilactobacillus_curvatus_ELA214059__testmultiplegenomes.RAST.CDS.102.
- Sedoheptulose 1,7-bisphosphate <-> D-Erythrose 4-phosphate + Dihydroxyacetone phosphate in the cytosol. Sedoheptulose 1 7 bisphosphate D glyceraldehyde 3 phosphate lyase (EC 4.1.2.-, 4.1.2.13), encoded by Latilactobacillus_curvatus_ELA214059__testmultiplegenomes.RAST.CDS.855.

pentose phosphate pathway (oxidative branch) I
- NADP+ + D-Glucose 6-phosphate -> H+ + NADPH + 6-phospho-D-glucono-1,5-lactone in the cytosol. D glucose 6 phosphate NADP plus 1 oxidoreductase (EC 1.1.1.363, 1.1.1.49), encoded by Latilactobacillus_curvatus_ELA214059__testmultiplegenomes.RAST.CDS.47.

Glycerolipid metabolism
- ATP + Glycerol -> ADP + H+ + Glycerol 3-phosphate in the cytosol. ATP glycerol 3 phosphotransferase (EC 2.7.1.30), encoded by Latilactobacillus_curvatus_ELA214059__testmultiplegenomes.RAST.CDS.757.
- NAD+ + Glycerol <-> H+ + NADH + D-Glyceraldehyde in the cytosol. Glycerol NAD plus oxidoreductase (EC 1.1.1.-, 1.1.1.1, 1.1.1.21), encoded by Latilactobacillus_curvatus_ELA214059__testmultiplegenomes.RAST.CDS.1703 or Latilactobacillus_curvatus_ELA214059__testmultiplegenomes.RAST.CDS.49.

Carbon fixation pathways in prokaryotes
- NADPH + Propenoyl-CoA <-> NADP+ + Propanoyl-CoA in the cytosol. propanoyl CoA NADP plus 2 oxidoreductase (EC 1.3.1.-, 1.3.1.84), encoded by Latilactobacillus_curvatus_ELA214059__testmultiplegenomes.RAST.CDS.470.

Valine, leucine and isoleucine degradation
- Acetyl-CoA + Propanoyl-CoA <-> CoA + 2-Methyl-3-acetoacetyl-CoA in the cytosol. acetyl CoA propanoyl CoA 2 C acetyltransferase (EC 2.3.1.16, 2.3.1.9), encoded by Latilactobacillus_curvatus_ELA214059__testmultiplegenomes.RAST.CDS.662.

glycerol degradation V
- Phosphoenolpyruvate + Dihydroxyacetone <-> Pyruvate + Dihydroxyacetone phosphate in the cytosol. Phosphoenolpyruvate glycerone phosphotransferase (EC 2.7.1.121), encoded by Latilactobacillus_curvatus_ELA214059__testmultiplegenomes.RAST.CDS.642 or Latilactobacillus_curvatus_ELA214059__testmultiplegenomes.RAST.CDS.246 or Latilactobacillus_curvatus_ELA214059__testmultiplegenomes.RAST.CDS.246 or Latilactobacillus_curvatus_ELA214059__testmultiplegenomes.RAST.CDS.245 or Latilactobacillus_curvatus_ELA214059__testmultiplegenomes.RAST.CDS.244.

Inositol phosphate metabolism
- H2O + 1D-myo-Inositol 1-phosphate -> Phosphate + Myo-Inositol in the cytosol. 1D myo Inositol 1 phosphate phosphohydrolase (EC 3.1.3.25), encoded by Latilactobacillus_curvatus_ELA214059__testmultiplegenomes.RAST.CDS.929.
- H2O + 1D-myo-Inositol 4-phosphate -> Phosphate + Myo-Inositol in the cytosol. 1D myo Inositol 4 phosphate phosphohydrolase (EC 3.1.3.25), encoded by Latilactobacillus_curvatus_ELA214059__testmultiplegenomes.RAST.CDS.929.

Valine, leucine and isoleucine biosynthesis
- H+ + 3-Carboxy-4-methyl-2-oxopentanoate -> CO2 + 4-Methyl-2-oxopentanoate in the cytosol. R01652, encoded by unknown gene.
- H+ + Pyruvate + 2-Oxobutanoate -> CO2 + (S)-2-Aceto-2-hydroxybutanoate in the cytosol. pyruvate 2 oxobutanoate acetaldehydetransferase decarboxylating (EC 2.2.1.6), encoded by Latilactobacillus_curvatus_ELA214059__testmultiplegenomes.RAST.CDS.346.

sedoheptulose bisphosphate bypass
- ATP + Sedoheptulose 7-phosphate -> ADP + H+ + Sedoheptulose 1,7-bisphosphate in the cytosol. ATP Sedoheptulose 7 phosphate 1 phosphotransferase (EC 2.7.1.11), encoded by Latilactobacillus_curvatus_ELA214059__testmultiplegenomes.RAST.CDS.394.

Synthesis and degradation of ketone bodies
- H2O + Acetyl-CoA + Acetoacetyl-CoA -> H+ + CoA + Hydroxymethylglutaryl CoA in the cytosol. acetyl CoA acetoacetyl CoA C acetyltransferase thioester hydrolysing carboxymethyl forming (EC 2.3.3.10, 4.1.3.5), encoded by Latilactobacillus_curvatus_ELA214059__testmultiplegenomes.RAST.CDS.660.

Biosynthesis of siderophore group nonribosomal peptides
- H2O + Isochorismate -> Pyruvate + 2,3-Dihydro-2,3-dihydroxybenzoate in the cytosol. Isochorismate pyruvate hydrolase (EC 3.3.2.1), encoded by Latilactobacillus_curvatus_ELA214059__testmultiplegenomes.RAST.CDS.1075 or Latilactobacillus_curvatus_ELA214059__testmultiplegenomes.RAST.CDS.1074.

Biotin metabolism
- ATP + CoA + Pimelate -> H+ + Diphosphate + AMP + Pimeloyl-CoA in the cytosol. 6 Carboxyhyxanoate CoA ligase AMP forming (EC 6.2.1.14), encoded by unknown gene.

Benzoate degradation
- H+ + 2c25dho -> CO2 + 5-Oxo-4,5-dihydrofuran-2-acetate in the cytosol. 4 Carboxymuconolactone carboxy lyase (EC 4.1.1.44), encoded by Latilactobacillus_curvatus_ELA214059__testmultiplegenomes.RAST.CDS.753.

Lysine degradation
- 6-Amino-2-oxohexanoate -> H2O + H+ + Delta1-Piperideine-2-carboxylate in the cytosol. R04175, encoded by unknown gene.

Tryptophan metabolism
- 2 Amino 3 carboxymuconate semialdehyde -> H2O + Quinolinate in the cytosol. R04293, encoded by unknown gene.

rubber biosynthesis
- Isopentenyl diphosphate + Farnesyl diphosphate -> H+ + Diphosphate + Trans,trans,cis-Geranylgeranyl diphosphate in the cytosol. Farnesyl diphosphate Isopentenyl diphosphate farnesyl cistransferase (EC 2.5.1.-), encoded by Latilactobacillus_curvatus_ELA214059__testmultiplegenomes.RAST.CDS.1136.

Butirosin and neomycin biosynthesis
- 2 H+ + FMN + NADPH -> NADP+ + Reduced FMN in the cytosol. FMNH2 NADP plus oxidoreductase (EC 1.5.1.-, 1.5.1.29, 1.5.1.38), encoded by Latilactobacillus_curvatus_ELA214059__testmultiplegenomes.RAST.CDS.1590.

Nitrogen metabolism
- 2 H+ + cbmt -> CO2 + Ammonium in the cytosol. carbamate hydro lyase (EC 3.5.1.110, 4.2.1.104), encoded by unknown gene.

Sulfur metabolism
- Reduced thioredoxin + 3'-Phosphoadenylyl sulfate -> H+ + Adenosine 3',5'-bisphosphate + Oxidized thioredoxin + Sulfite in the cytosol. adenosine 3 5 bisphosphate sulfite oxidized thioredoxin oxidoreductase 3 phosphoadenosine 5 phosphosulfate forming (EC 1.8.4.8), encoded by Latilactobacillus_curvatus_ELA214059__testmultiplegenomes.RAST.CDS.1600 or Latilactobacillus_curvatus_ELA214059__testmultiplegenomes.RAST.CDS.1781 or Latilactobacillus_curvatus_ELA214059__testmultiplegenomes.RAST.CDS.33.

ophiobolin F biosynthesis
- Isopentenyl diphosphate + Geranylgeranyl diphosphate -> H+ + Diphosphate + All trans Pentaprenyl diphosphate in the cytosol. geranylgeranyl diphosphate isopentenyl diphosphate transtransferase (EC 2.5.1.81), encoded by Latilactobacillus_curvatus_ELA214059__testmultiplegenomes.RAST.CDS.185 or Latilactobacillus_curvatus_ELA214059__testmultiplegenomes.RAST.CDS.184.

1,3-propanediol biosynthesis (engineered)
- D-Glucose [extracellular space] + H+ [extracellular space] -> H+ [cytosol] + D-Glucose [cytosol]. D glucose transport in via proton symport, encoded by Latilactobacillus_curvatus_ELA214059__testmultiplegenomes.RAST.CDS.1545.

glycerol degradation I
- Glycerol [cytosol] <-> Glycerol [extracellular space]. RXN0 1683cemaizeexpGLYCEROL, encoded by Latilactobacillus_curvatus_ELA214059__testmultiplegenomes.RAST.CDS.953 or Latilactobacillus_curvatus_ELA214059__testmultiplegenomes.RAST.CDS.759 or Latilactobacillus_curvatus_ELA214059__testmultiplegenomes.RAST.CDS.733.

Lipoic acid metabolism
- ATP + Lipoate -> Diphosphate + Lipoyl-AMP(1-) in the cytosol. ATP lipoate adenylyltransferase (EC 2.7.7.63), encoded by Latilactobacillus_curvatus_ELA214059__testmultiplegenomes.RAST.CDS.1697.
- ATP + Lipoate -> Diphosphate + Lipoyl-AMP(1-) in the cytosol. ATP lipoate adenylyltransferase (EC 2.7.7.63), encoded by Latilactobacillus_curvatus_ELA214059__testmultiplegenomes.RAST.CDS.1697.

9-decynoate biosynthesis
- ATP + ACP + Decanoate (n-C10:0) -> H+ + Diphosphate + AMP + Decanoyl-ACP (n-C10:0ACP) in the cytosol. acyl acyl carrier protein synthetase n C10 0 (EC 6.2.1.20), encoded by Latilactobacillus_curvatus_ELA214059__testmultiplegenomes.RAST.CDS.806.

enterobacterial common antigen biosynthesis
- UDP-N-acetyl-D-glucosamine + Undecaprenyl phosphate <-> UMP + Undecaprenyl diphospho N-acetyl-glucosamine in the cytosol. UDP N acetyl D glucosamine undecaprenyl phosphate N acetyl D glucosamine phosphotransferase (EC 2.7.8.33), encoded by Latilactobacillus_curvatus_ELA214059__testmultiplegenomes.RAST.CDS.1180.

superpathway of chorismate metabolism
- 1,4-Dihydroxy-2-naphthoate + All-trans-Octaprenyl diphosphate -> Diphosphate + CO2 + 2-Demethylmenaquinol 8 in the cytosol. 1 4 dihydroxy 2 naphthoate octaprenyltransferase (EC 2.5.1.74), encoded by unknown gene.
- S-Adenosyl-L-methionine + 2-Demethylmenaquinol 8 -> H+ + S-Adenosyl-L-homocysteine + Menaquinol 8 in the cytosol. ADOMET DMK METHYLTRANSFER RXNc (EC 2.1.1.163), encoded by unknown gene.

ATP biosynthesis
- ADP [cytosol] + Phosphate [cytosol] + 4 H+ [extracellular space] <-> ATP [cytosol] + H2O [cytosol] + 3 H+ [cytosol]. F1 ATPase (EC 3.6.3.14, 7.1.2.2), encoded by Latilactobacillus_curvatus_ELA214059__testmultiplegenomes.RAST.CDS.696 or (Latilactobacillus_curvatus_ELA214059__testmultiplegenomes.RAST.CDS.692 and Latilactobacillus_curvatus_ELA214059__testmultiplegenomes.RAST.CDS.690 and Latilactobacillus_curvatus_ELA214059__testmultiplegenomes.RAST.CDS.693 and Latilactobacillus_curvatus_ELA214059__testmultiplegenomes.RAST.CDS.691 and Latilactobacillus_curvatus_ELA214059__testmultiplegenomes.RAST.CDS.694) or Latilactobacillus_curvatus_ELA214059__testmultiplegenomes.RAST.CDS.697.

glycerol-3-phosphate to cytochrome bo oxidase electron transfer
- Glycerol 3-phosphate + Ubiquinone-8 -> Dihydroxyacetone phosphate + Ubiquinol-8 in the cytosol. sn glycerol 3 phosphate ubiquinone 8 oxidoreductase (EC 1.1.5.3, 1.1.99.5), encoded by Latilactobacillus_curvatus_ELA214059__testmultiplegenomes.RAST.CDS.758.
- Glycerol 3-phosphate + 2-Demethylmenaquinone 8 -> Dihydroxyacetone phosphate + 2-Demethylmenaquinol 8 in the cytosol. anaerobic glycerol 3 phosphate dehydrogenase (EC 1.1.5.3, 1.1.99.5), encoded by Latilactobacillus_curvatus_ELA214059__testmultiplegenomes.RAST.CDS.758.

Lipid A-core biosynthesis (E. coli K-12)
- 3 H+ + ADP-L-glycero-D-manno-heptose + KDO(2)-lipid (A) -> ADP + Heptosyl-kdo2-lipidA in the cytosol. RXN0 5118c (EC 2.4.-.-), encoded by unknown gene.
- ADP-L-glycero-D-manno-heptose + Heptosyl-kdo2-lipidA -> ADP + Heptosyl-heptosyl-kdo2-lipidA in the cytosol. RXN0 5061c (EC 2.-.-.-), encoded by unknown gene.

superpathway of methylglyoxal degradation
- D-Lactate + Ubiquinone-8 -> Pyruvate + Ubiquinol-8 in the cytosol. DLACTDEHYDROGFAD RXNcmetaexpCPD 9956 (EC 1.1.-.-, 1.1.2.4, 1.1.5.-), encoded by Latilactobacillus_curvatus_ELA214059__testmultiplegenomes.RAST.CDS.1127.

aerobic respiration I (cytochrome c)
- H+ + NADH + Ubiquinone-8 -> NAD+ + Ubiquinol-8 in the cytosol. dihydronicotinamide adenine dinucleotide coenzyme Q reductase (EC 1.6.5.2, 1.6.5.3, 1.6.5.9), encoded by Latilactobacillus_curvatus_ELA214059__testmultiplegenomes.RAST.CDS.497 or (Latilactobacillus_curvatus_ELA214059__testmultiplegenomes.RAST.CDS.1787 or Latilactobacillus_curvatus_ELA214059__testmultiplegenomes.RAST.CDS.169).

heterolactic fermentation
- NAD+ + 6-Phospho-D-gluconate -> CO2 + NADH + D-Ribulose 5-phosphate in the cytosol. RXN 3341c (EC 1.1.1.343, 1.1.1.44), encoded by Latilactobacillus_curvatus_ELA214059__testmultiplegenomes.RAST.CDS.99 or Latilactobacillus_curvatus_ELA214059__testmultiplegenomes.RAST.CDS.487.

Butanoate metabolism
- H+ + alac_S -> CO2 + actn_R in the cytosol. S 2 Hydroxy 2 methyl 3 oxobutanoate carboxy lyase (EC 4.1.1.5), encoded by Latilactobacillus_curvatus_ELA214059__testmultiplegenomes.RAST.CDS.345.

thiamine diphosphate biosynthesis I (E. coli)
- 2 H+ + 2-Methyl-4-amino-5-hydroxymethylpyrimidine diphosphate + 2-[(2R,5Z)-2-Carboxy-4-methylthiazol-5(2H)-ylidene]ethyl phosphate -> Diphosphate + CO2 + Thiamin monophosphate in the cytosol. thiamin phosphate synthase (EC 2.5.1.3), encoded by Latilactobacillus_curvatus_ELA214059__testmultiplegenomes.RAST.CDS.1719.

L-lysine degradation VII
- Hydrogen peroxide + 6-Amino-2-oxohexanoate -> H2O + CO2 + 5-Aminopentanoate in the cytosol. RXN 8243c, encoded by unknown gene.

methanogenesis from H2 and CO2
- H2O + 2 Oxidized ferredoxin + Formyl-methanofurans <-> H+ + CO2 + 2 Reduced ferredoxin + Methanofurans in the cytosol. R_rxn46184 (EC 1.2.7.12), encoded by Latilactobacillus_curvatus_ELA214059__testmultiplegenomes.RAST.CDS.1196 or Latilactobacillus_curvatus_ELA214059__testmultiplegenomes.RAST.CDS.1195.